One subsystem of GEM-MIT1002_Prokka_SEED_model (C-CoMP-STC/GEM-mit1002), a genome-scale metabolic model of Alteromonas macleodii: 19 reactions and 4 genes.
The model file names no subsystems; reactions are grouped by the subsystem or pathway that their identifiers have in BiGG, VMH, KEGG or MetaCyc, so a group may be only a fragment of its pathway.

1. 1 1 dichloroethylene epoxide glutathione S chloroepoxyethyltransferase 2 S glutathionylacetyl chloride forming, EC 2.5.1.18
   GSH + 2,2-Dichlorooxirane <=> H+ + Cl- + 2-(S-Glutathionyl)acetyl chloride  (cytosol_0)
   Genes: MIT1002_03068

2. chloroacetyl chloride glutathione S chloroacetyltransferase, EC 2.5.1.18
   GSH + Chloroacetyl chloride <=> H+ + Cl- + S-(2-Chloroacetyl)glutathione  (cytosol_0)
   Genes: MIT1002_03068

3. 2 S glutathionylacetyl chloride glutathione 2 S glutathionylacetyltransferase, EC 2.5.1.18
   GSH + 2-(S-Glutathionyl)acetyl chloride <=> H+ + Cl- + 2-(S-Glutathionyl)acetyl glutathione  (cytosol_0)
   Genes: MIT1002_03068

4. trichloroethene glutathione S 1 2 dichlorovinyltransferase, EC 2.5.1.18
   GSH + TCE <=> H+ + Cl- + DCVG  (cytosol_0)
   Genes: MIT1002_03068

5. 1R glutathionyl 2R hydroxy 1 2 dihydronaphthalene glutathione lyase epoxide forming, EC 2.5.1.18
   GSH + (1S,2R)-Naphthalene epoxide <=> (1R)-Glutathionyl-(2R)-hydroxy-1,2-dihydronaphthalene  (cytosol_0)
   Genes: MIT1002_03068

6. 1 nitro 7 hydroxy 8 glutathionyl 7 8 dihydronaphthalene glutathione lyase epoxide forming, EC 2.5.1.18
   GSH + 1-Nitronaphthalene-7,8-oxide <=> 1-Nitro-7-hydroxy-8-glutathionyl-7,8-dihydronaphthalene  (cytosol_0)
   Genes: MIT1002_03068

7. 1 2 dibromoethane glutathione ethylenetransferase episulfonium forming, EC 2.5.1.18
   GSH + 1,2-Dibromoethane <=> H+ + 2 HBr + Glutathione episulfonium ion  (cytosol_0)
   Genes: MIT1002_03068

8. 2 bromoacetaldehyde glutathione S formylmethyltransferase, EC 2.5.1.18
   GSH + 2-Bromoacetaldehyde <=> H+ + HBr + S-(Formylmethyl)glutathione  (cytosol_0)
   Genes: MIT1002_03068

9. 1 nitro 7 glutathionyl 8 hydroxy 7 8 dihydronaphthalene glutathione lyase epoxide forming, EC 2.5.1.18
   GSH + 1-Nitronaphthalene-7,8-oxide <=> 1-Nitro-7-glutathionyl-8-hydroxy-7,8-dihydronaphthalene  (cytosol_0)
   Genes: MIT1002_03068

10. 1R hydroxy 2R glutathionyl 1 2 dihydronaphthalene glutathione lyase epoxide forming, EC 2.5.1.18
   GSH + (1R,2S)-Naphthalene epoxide <=> (1R)-Hydroxy-(2R)-glutathionyl-1,2-dihydronaphthalene  (cytosol_0)
   Genes: MIT1002_03068

11. 1 nitro 5 hydroxy 6 glutathionyl 5 6 dihydronaphthalene glutathione lyase epoxide forming, EC 2.5.1.18
   GSH + 1-Nitronaphthalene-5,6-oxide <=> 1-Nitro-5-hydroxy-6-glutathionyl-5,6-dihydronaphthalene  (cytosol_0)
   Genes: MIT1002_03068

12. S 2 2 dichloro 1 hydroxyethyl glutathione 2 2 dichloroacetaldehyde lyase glutathione forming, EC 2.5.1.18
   GSH + 2,2-Dichloroacetaldehyde <=> S-(2,2-Dichloro-1-hydroxy)ethyl glutathione  (cytosol_0)
   Genes: MIT1002_03068

13. 1 nitro 5 glutathionyl 6 hydroxy 5 6 dihydronaphthalene glutathione lyase epoxide forming, EC 2.5.1.18
   GSH + 1-Nitronaphthalene-5,6-oxide <=> 1-Nitro-5-glutathionyl-6-hydroxy-5,6-dihydronaphthalene  (cytosol_0)
   Genes: MIT1002_03068

14. 3 4 dihydro 3 hydroxy 4 S glutathionyl bromobenzene glutathione lyase epoxide forming, EC 2.5.1.18
   GSH + Bromobenzene-3,4-oxide <=> 3,4-Dihydro-3-hydroxy-4-S-glutathionyl bromobenzene  (cytosol_0)
   Genes: MIT1002_03068

15. 1S hydroxy 2S glutathionyl 1 2 dihydronaphthalene glutathione lyase epoxide forming, EC 2.5.1.18
   GSH + (1S,2R)-Naphthalene epoxide <=> (1S)-Hydroxy-(2S)-glutathionyl-1,2-dihydronaphthalene  (cytosol_0)
   Genes: MIT1002_03068

16. Trichloroethanol:NAD+ oxidoreductase, EC 1.1.1.1
   NADH + H+ + Chloral hydrate <=> H2O + NAD + Trichloroethanol  (cytosol_0)
   Genes: MIT1002_03255 or MIT1002_02315 or MIT1002_00636

17. 7 8 dihydro 7 hydroxy 8 S glutathionyl benzoapyrene hydrolase, EC 2.5.1.18
   GSH + Benzo[a]pyrene-7,8-diol <=> H2O + 7,8-Dihydro-7-hydroxy-8-S-glutathionyl-benzo[a]pyrene  (cytosol_0)
   Genes: MIT1002_03068

18. 2 3 dihydro 2 S glutathionyl 3 hydroxy bromobenzene glutathione lyase epoxide forming, EC 2.5.1.18
   GSH + Bromobenzene-2,3-oxide <=> 2,3-Dihydro-2-S-glutathionyl-3-hydroxy bromobenzene  (cytosol_0)
   Genes: MIT1002_03068

19. 4 5 dihydro 4 hydroxy 5 S glutathionyl benzoapyrene glutathione lyase epoxide forming, EC 2.5.1.18
   GSH + Benzo[a]pyrene-4,5-oxide <=> 4,5-Dihydro-4-hydroxy-5-S-glutathionyl-benzo[a]pyrene  (cytosol_0)
   Genes: MIT1002_03068

Subsystem: Metabolism of xenobiotics by cytochrome P450